2751153.3 (emmamglass/ProbioticsAndWomensHealth): Lipopolysaccharide biosynthesis
Organism: Coprobacter secundus subsp. similis
16 reactions and 20 genes.
The model file names no subsystems; reactions are grouped by the subsystem or pathway that their identifiers have in BiGG, VMH, KEGG or MetaCyc, so a group may be only a fragment of its pathway.
Identifiers like agl:PYTT_0088 are KEGG genes, often of other species, which seem to stand in for this genome's matching genes.

1. D-glycero-D-manno-hepose 1-phosphate adenyltransferase (rxn13940_c), EC 2.7.7.70
   D-Glycero-D-manno-heptose1-phosphate + ATP → ADP-D-glycero-D-manno-heptose + PPi  (cytosol)
   Genes: agl:PYTT_0088

2. D-glycero-D-manno-heptose 7-phosphate kinase (rxn13941_c), EC 2.7.1.167
   D-Glycero-D-manno-heptose7-phosphate + ATP ⇌ D-Glycero-D-manno-heptose1-7-bisphosphate + ADP + H+  (cytosol)
   Genes: agl:PYTT_0088

3. Udp-2,3-Diacylglucosamine Pyrophosphatase (rxn20046_c), EC 3.6.1.54
   H2O + UDP-2,3-bis(3-hydroxytetradecanoyl)glucosamine → Lipid X + 2 H+ + UMP  (cytosol)
   Genes: bvs:BARVI_09735 or pph:Ppha_0370

4. Udp-2,3-Bis(3-Hydroxytetradecanoyl)Glucosamine:2,3-Bis-(3-Hydroxytetradecanoyl)-Alpha-D-Glucosaminyl-1-Phosphate 2,3-Bis(3-Hydroxytetradecanoyl)-Glucosaminyltransferase (rxn03159_c), EC 2.4.1.182
   UDP-2,3-bis(3-hydroxytetradecanoyl)glucosamine + Lipid X ⇌ Lipid A disaccharide + UDP  (cytosol)
   Genes: bacc:BRDCF_p905 or bvs:BARVI_08605

5. Lipid-A 4'-Kinase (rxn27286_c), EC 2.7.1.130
   Lipid A disaccharide + ATP ⇌ Lipid IV(A) + ADP + H+  (cytosol)
   Genes: bvs:BARVI_03455

6. Cmp-3-Deoxy-D-Manno-Oct-2-Ulosonate:Lipid Iva 3-Deoxy-D-Manno-Oct-2-Ulosonate Transferase (rxn03182_c), EC 2.4.99.12
   CMP-KDO + Lipid IV(A) ⇌ KDO-lipid IV(A) + CMP + H+  (cytosol)
   Genes: bvs:BARVI_10180 or hhl:Halha_2401

7. Atp:(Kdo)-Lipid Iva 3-Deoxy-Alpha-D-Manno-Oct-2-Ulopyranose 4-Phosphotransferase (rxn21639_c), EC 2.7.1.166
   KDO-lipid IV(A) + ATP ⇌ 4-O-Phospho-alpha-Kdo-(2->6)-lipid IVA + ADP + H+  (cytosol)
   Genes: dat:HRM2_18250

8. Cmp-3-Deoxy-D-Manno-Oct-2-Ulosonate:(Kdo)-Lipid Iva 3-Deoxy-D-Manno-Oct-2-Ulosonate Transferase (rxn03439_c), EC 2.4.99.13
   CMP-KDO + KDO-lipid IV(A) ⇌ kdo2-lipid iva + CMP + H+  (cytosol)
   Genes: bvs:BARVI_10180 or hhl:Halha_2401

9. LAUROYLACYLTRAN-RXN (rxn20026_c), EC 2.3.1.-, 2.3.1.241
   kdo2-lipid iva + Dodecanoyl-ACP ⇌ Lauroyl-KDO2-lipid IV(A) + ACP  (cytosol)
   Genes: bvs:BARVI_09225

10. Endotoxin Synthesis (myristoyl transferase) (rxn06848_c), EC 2.3.1.-
   kdo2-lipid a + ACP ⇌ Lauroyl-KDO2-lipid IV(A) + Myristoyl-ACP  (cytosol)
   Genes: btrh:F543_17070

11. (3R)-3-Hydroxymyristoyl-[Acyl-Carrier Protein]:Udp-3-O-[(3R)-3-Hydroxymyristoyl]-Alpha-D-Glucosamine N-Acetyltransferase (rxn06723_c), EC 2.3.1.191
   UDP-2,3-bis(3-hydroxytetradecanoyl)glucosamine + ACP ⇌ UDP-3-O-(beta-hydroxymyristoyl)-D-glucosamine + HMA  (cytosol)
   Genes: bvs:BARVI_00985

12. LpxC deacetylase (rxn31098_c), EC 3.5.1.108
   H2O + UDP-3-O-(beta-hydroxymyristoyl)-N-acetylglucosamine ⇌ Acetate + UDP-3-O-(beta-hydroxymyristoyl)-D-glucosamine  (cytosol)
   Genes: bvs:BARVI_00980

13. (R)-3-Hydroxytetradecanoly-[Acyl-Carrier-Protein]:Udp-N-Acetyl-Glucosamine 3-O-(3-Hydroxytetradecanoyl)Transferase (rxn06729_c), EC 2.3.1.129
   UDP-N-acetylglucosamine + H+ + HMA ⇌ UDP-3-O-(beta-hydroxymyristoyl)-N-acetylglucosamine + ACP  (cytosol)
   Genes: ald:GFH31_06005 or ppn:Palpr_2427

14. 2-Dehydro-3-deoxy-D-octonate-8-phosphate (rxn32365_c), EC 2.5.1.55, 4.1.2.16
   H2O + Phosphoenolpyruvate + D-Arabinose5-phosphate → Phosphate + 3-Deoxy-D-manno-octulosonate8-phosphate  (cytosol)
   Genes: bvu:BVU_3582

15. 3-Deoxy-Manno-Octulosonate-8-Phosphatase (rxn32076_c), EC 3.1.3.45
   3-Deoxy-D-manno-octulosonate8-phosphate + H2O → KDO + Phosphate  (cytosol)
   Genes: bvs:BARVI_11410 or era:ERE_05920

16. CTP:3-deoxy-D-manno-octulosonate cytidylyltransferase (rxn02405_c), EC 2.7.7.38
   CTP + KDO → CMP-KDO + PPi + H+  (cytosol)
   Genes: bvs:BARVI_05625 or lyj:FKV23_08795